A KEGG organism pathway
Organism: Oxynema acuminatum (Prokaryotes > Bacteria > Cyanobacteriota > Oxynema)
Derived from the reference map by orthology, which does not show that the pathway is active here.

Reaction sequence 1
1) Acetyl-[acyl-carrier protein] + Malonyl-[acyl-carrier protein] => Acetoacetyl-[acp]. Acetyl-[acyl-carrier protein] + Malonyl-[acyl-carrier protein] <=> Acetoacetyl-[acp] + CO2 + Acyl-carrier protein (R04355, EC 2.3.1.179). Catalysed by 3-oxoacyl-[acyl-carrier-protein] synthase II: Oscil6304_3040, Oscil6304_3598.
2) Acetoacetyl-[acp] => (3R)-3-Hydroxybutanoyl-[acyl-carrier protein]. (3R)-3-Hydroxybutanoyl-[acyl-carrier protein] + NADP+ <=> Acetoacetyl-[acp] + NADPH + H+ (R04533, EC 1.1.1.100). Catalysed by 3-oxoacyl-[acyl-carrier protein] reductase: Oscil6304_0585, Oscil6304_3318.
3) (3R)-3-Hydroxybutanoyl-[acyl-carrier protein] => But-2-enoyl-[acyl-carrier protein]. (3R)-3-Hydroxybutanoyl-[acyl-carrier protein] <=> But-2-enoyl-[acyl-carrier protein] + H2O (R04428, EC 4.2.1.59). Catalysed by 3-hydroxyacyl-[acyl-carrier-protein] dehydratase: Oscil6304_5970.
4) But-2-enoyl-[acyl-carrier protein] => Butyryl-[acp]. Butyryl-[acp] + NAD+ <=> But-2-enoyl-[acyl-carrier protein] + NADH + H+ (R04429, EC 1.3.1.9). Catalysed by enoyl-[acyl-carrier protein] reductase I: Oscil6304_4734. Alternatively: Butyryl-[acp] + NADP+ <=> But-2-enoyl-[acyl-carrier protein] + NADPH + H+ (R04430, EC 1.3.1.10). Catalysed by enoyl-[acyl-carrier protein] reductase I: Oscil6304_4734.
5) Butyryl-[acp] + Malonyl-[acyl-carrier protein] => 3-Oxohexanoyl-[acp]. Butyryl-[acp] + Malonyl-[acyl-carrier protein] <=> 3-Oxohexanoyl-[acp] + CO2 + Acyl-carrier protein (R04952, EC 2.3.1.179). Catalysed by 3-oxoacyl-[acyl-carrier-protein] synthase II: Oscil6304_3040, Oscil6304_3598.
6) 3-Oxohexanoyl-[acp] => (3R)-3-Hydroxyhexanoyl-[acyl-carrier protein]. (3R)-3-Hydroxyhexanoyl-[acyl-carrier protein] + NADP+ <=> 3-Oxohexanoyl-[acp] + NADPH + H+ (R04953, EC 1.1.1.100). Catalysed by 3-oxoacyl-[acyl-carrier protein] reductase: Oscil6304_0585, Oscil6304_3318.
7) (3R)-3-Hydroxyhexanoyl-[acyl-carrier protein] => trans-Hex-2-enoyl-[acp]. (3R)-3-Hydroxyhexanoyl-[acyl-carrier protein] <=> trans-Hex-2-enoyl-[acp] + H2O (R04954, EC 4.2.1.59). Catalysed by 3-hydroxyacyl-[acyl-carrier-protein] dehydratase: Oscil6304_5970.
8) trans-Hex-2-enoyl-[acp] => Hexanoyl-[acp]. Hexanoyl-[acp] + NAD+ <=> trans-Hex-2-enoyl-[acp] + NADH + H+ (R04955, EC 1.3.1.9). Catalysed by enoyl-[acyl-carrier protein] reductase I: Oscil6304_4734. Alternatively: Hexanoyl-[acp] + NADP+ <=> trans-Hex-2-enoyl-[acp] + NADPH + H+ (R04956, EC 1.3.1.10). Catalysed by enoyl-[acyl-carrier protein] reductase I: Oscil6304_4734.
9) Hexanoyl-[acp] + Malonyl-[acyl-carrier protein] => 3-Oxooctanoyl-[acp]. Hexanoyl-[acp] + Malonyl-[acyl-carrier protein] <=> 3-Oxooctanoyl-[acp] + CO2 + Acyl-carrier protein (R04957, EC 2.3.1.179). Catalysed by 3-oxoacyl-[acyl-carrier-protein] synthase II: Oscil6304_3040, Oscil6304_3598.
10) 3-Oxooctanoyl-[acp] => (3R)-3-Hydroxyoctanoyl-[acyl-carrier protein]. (3R)-3-Hydroxyoctanoyl-[acyl-carrier protein] + NADP+ <=> 3-Oxooctanoyl-[acp] + NADPH + H+ (R04536, EC 1.1.1.100). Catalysed by 3-oxoacyl-[acyl-carrier protein] reductase: Oscil6304_0585, Oscil6304_3318.
11) (3R)-3-Hydroxyoctanoyl-[acyl-carrier protein] => trans-Oct-2-enoyl-[acp]. (3R)-3-Hydroxyoctanoyl-[acyl-carrier protein] <=> trans-Oct-2-enoyl-[acp] + H2O (R04537, EC 4.2.1.59). Catalysed by 3-hydroxyacyl-[acyl-carrier-protein] dehydratase: Oscil6304_5970.
12) trans-Oct-2-enoyl-[acp] => Octanoyl-[acp]. Octanoyl-[acp] + NAD+ <=> trans-Oct-2-enoyl-[acp] + NADH + H+ (R04958, EC 1.3.1.9). Catalysed by enoyl-[acyl-carrier protein] reductase I: Oscil6304_4734. Alternatively: Octanoyl-[acp] + NADP+ <=> trans-Oct-2-enoyl-[acp] + NADPH + H+ (R04959, EC 1.3.1.10). Catalysed by enoyl-[acyl-carrier protein] reductase I: Oscil6304_4734.
13) Octanoyl-[acp] + Malonyl-[acyl-carrier protein] => 3-Oxodecanoyl-[acp]. Octanoyl-[acp] + Malonyl-[acyl-carrier protein] <=> 3-Oxodecanoyl-[acp] + CO2 + Acyl-carrier protein (R04960, EC 2.3.1.179). Catalysed by 3-oxoacyl-[acyl-carrier-protein] synthase II: Oscil6304_3040, Oscil6304_3598.
14) 3-Oxodecanoyl-[acp] => (3R)-3-Hydroxydecanoyl-[acyl-carrier protein]. (3R)-3-Hydroxydecanoyl-[acyl-carrier protein] + NADP+ <=> 3-Oxodecanoyl-[acp] + NADPH (R04534, EC 1.1.1.100). Catalysed by 3-oxoacyl-[acyl-carrier protein] reductase: Oscil6304_0585, Oscil6304_3318.
15) (3R)-3-Hydroxydecanoyl-[acyl-carrier protein] => trans-Dec-2-enoyl-[acp]. (3R)-3-Hydroxydecanoyl-[acyl-carrier protein] <=> trans-Dec-2-enoyl-[acp] + H2O (R04535, EC 4.2.1.59). Catalysed by 3-hydroxyacyl-[acyl-carrier-protein] dehydratase: Oscil6304_5970.
16) trans-Dec-2-enoyl-[acp] => Decanoyl-[acp]. Decanoyl-[acp] + NAD+ <=> trans-Dec-2-enoyl-[acp] + NADH + H+ (R04961, EC 1.3.1.9). Catalysed by enoyl-[acyl-carrier protein] reductase I: Oscil6304_4734. Alternatively: Decanoyl-[acp] + NADP+ <=> trans-Dec-2-enoyl-[acp] + NADPH + H+ (R04962, EC 1.3.1.10). Catalysed by enoyl-[acyl-carrier protein] reductase I: Oscil6304_4734.
17) Decanoyl-[acp] + Malonyl-[acyl-carrier protein] => 3-Oxododecanoyl-[acp]. Decanoyl-[acp] + Malonyl-[acyl-carrier protein] <=> 3-Oxododecanoyl-[acp] + CO2 + Acyl-carrier protein (R04963, EC 2.3.1.179). Catalysed by 3-oxoacyl-[acyl-carrier-protein] synthase II: Oscil6304_3040, Oscil6304_3598.
18) 3-Oxododecanoyl-[acp] => (3R)-3-Hydroxydodecanoyl-[acyl-carrier protein]. (3R)-3-Hydroxydodecanoyl-[acyl-carrier protein] + NADP+ <=> 3-Oxododecanoyl-[acp] + NADPH + H+ (R04964, EC 1.1.1.100). Catalysed by 3-oxoacyl-[acyl-carrier protein] reductase: Oscil6304_0585, Oscil6304_3318.
19) (3R)-3-Hydroxydodecanoyl-[acyl-carrier protein] => trans-Dodec-2-enoyl-[acp]. (3R)-3-Hydroxydodecanoyl-[acyl-carrier protein] <=> trans-Dodec-2-enoyl-[acp] + H2O (R04965, EC 4.2.1.59). Catalysed by 3-hydroxyacyl-[acyl-carrier-protein] dehydratase: Oscil6304_5970.
20) trans-Dodec-2-enoyl-[acp] => Dodecanoyl-[acyl-carrier protein]. Dodecanoyl-[acyl-carrier protein] + NAD+ <=> trans-Dodec-2-enoyl-[acp] + NADH + H+ (R04724, EC 1.3.1.9). Catalysed by enoyl-[acyl-carrier protein] reductase I: Oscil6304_4734. Alternatively: Dodecanoyl-[acyl-carrier protein] + NADP+ <=> trans-Dodec-2-enoyl-[acp] + NADPH + H+ (R04725, EC 1.3.1.10). Catalysed by enoyl-[acyl-carrier protein] reductase I: Oscil6304_4734.
21) Dodecanoyl-[acyl-carrier protein] + Malonyl-[acyl-carrier protein] => 3-Oxotetradecanoyl-[acp]. Dodecanoyl-[acyl-carrier protein] + Malonyl-[acyl-carrier protein] <=> 3-Oxotetradecanoyl-[acp] + CO2 + Acyl-carrier protein (R04726, EC 2.3.1.179). Catalysed by 3-oxoacyl-[acyl-carrier-protein] synthase II: Oscil6304_3040, Oscil6304_3598.
22) 3-Oxotetradecanoyl-[acp] => (3R)-3-Hydroxytetradecanoyl-[acyl-carrier protein]. (3R)-3-Hydroxytetradecanoyl-[acyl-carrier protein] + NADP+ <=> 3-Oxotetradecanoyl-[acp] + NADPH + H+ (R04566, EC 1.1.1.100). Catalysed by 3-oxoacyl-[acyl-carrier protein] reductase: Oscil6304_0585, Oscil6304_3318.
23) (3R)-3-Hydroxytetradecanoyl-[acyl-carrier protein] => trans-Tetradec-2-enoyl-[acp]. (3R)-3-Hydroxytetradecanoyl-[acyl-carrier protein] <=> trans-Tetradec-2-enoyl-[acp] + H2O (R04568, EC 4.2.1.59). Catalysed by 3-hydroxyacyl-[acyl-carrier-protein] dehydratase: Oscil6304_5970.
24) trans-Tetradec-2-enoyl-[acp] => Tetradecanoyl-[acp]. Tetradecanoyl-[acp] + NAD+ <=> trans-Tetradec-2-enoyl-[acp] + NADH + H+ (R04966, EC 1.3.1.9). Catalysed by enoyl-[acyl-carrier protein] reductase I: Oscil6304_4734. Alternatively: Tetradecanoyl-[acp] + NADP+ <=> trans-Tetradec-2-enoyl-[acp] + NADPH + H+ (R04967, EC 1.3.1.10). Catalysed by enoyl-[acyl-carrier protein] reductase I: Oscil6304_4734.
25) Tetradecanoyl-[acp] + Malonyl-[acyl-carrier protein] => 3-Oxohexadecanoyl-[acp]. Tetradecanoyl-[acp] + Malonyl-[acyl-carrier protein] <=> 3-Oxohexadecanoyl-[acp] + CO2 + Acyl-carrier protein (R04968, EC 2.3.1.179). Catalysed by 3-oxoacyl-[acyl-carrier-protein] synthase II: Oscil6304_3040, Oscil6304_3598.
26) 3-Oxohexadecanoyl-[acp] => (3R)-3-Hydroxypalmitoyl-[acyl-carrier protein]. (3R)-3-Hydroxypalmitoyl-[acyl-carrier protein] + NADP+ <=> 3-Oxohexadecanoyl-[acp] + NADPH + H+ (R04543, EC 1.1.1.100). Catalysed by 3-oxoacyl-[acyl-carrier protein] reductase: Oscil6304_0585, Oscil6304_3318.
27) (3R)-3-Hydroxypalmitoyl-[acyl-carrier protein] => trans-Hexadec-2-enoyl-[acp]. (3R)-3-Hydroxypalmitoyl-[acyl-carrier protein] <=> trans-Hexadec-2-enoyl-[acp] + H2O (R04544, EC 4.2.1.59). Catalysed by 3-hydroxyacyl-[acyl-carrier-protein] dehydratase: Oscil6304_5970.
28) trans-Hexadec-2-enoyl-[acp] => Hexadecanoyl-[acp]. Hexadecanoyl-[acp] + NAD+ <=> trans-Hexadec-2-enoyl-[acp] + NADH + H+ (R04969, EC 1.3.1.9). Catalysed by enoyl-[acyl-carrier protein] reductase I: Oscil6304_4734. Alternatively: Hexadecanoyl-[acp] + NADP+ <=> trans-Hexadec-2-enoyl-[acp] + NADPH + H+ (R04970, EC 1.3.1.10). Catalysed by enoyl-[acyl-carrier protein] reductase I: Oscil6304_4734.

Reaction sequence 2 (genes listed for only part of it)
1) Acetyl-CoA => Malonyl-CoA. ATP + Acetyl-CoA + HCO3- <=> ADP + Orthophosphate + Malonyl-CoA (R00742, EC 6.4.1.2). Catalysed by acetyl-CoA carboxylase, biotin carboxylase subunit: Oscil6304_0004; acetyl-CoA carboxylase carboxyl transferase subunit alpha: Oscil6304_2072; acetyl-CoA carboxylase carboxyl transferase subunit beta: Oscil6304_2842; acetyl-CoA carboxylase biotin carboxyl carrier protein: Oscil6304_0608.
2) Malonyl-CoA => Malonyl-[acyl-carrier protein]. Malonyl-CoA + Acyl-carrier protein <=> CoA + Malonyl-[acyl-carrier protein] (R01626, EC 2.3.1.39). Catalysed by [acyl-carrier-protein] S-malonyltransferase: Oscil6304_4892.
3) From the substrate of step 1: Acetyl-CoA => Acetyl-[acyl-carrier protein]. Reaction R01624. No gene is listed for this step.
4) Acetyl-[acyl-carrier protein] + Malonyl-[acyl-carrier protein] => Acetoacetyl-[acp]. Reaction R04355 (Oscil6304_3040, Oscil6304_3598), as in step 1 of reaction sequence 1.
  Alternative to steps 3-4: Acetyl-CoA + Malonyl-[acyl-carrier protein] => Acetoacetyl-[acp]. Acetyl-CoA + Malonyl-[acyl-carrier protein] <=> Acetoacetyl-[acp] + CoA + CO2 (R10707, EC 2.3.1.180). Catalysed by 3-oxoacyl-[acyl-carrier-protein] synthase III: Oscil6304_4891, Oscil6304_5382.

Further reactions
  Hexadecanoic acid => Palmitoyl-CoA. ATP + Hexadecanoic acid + CoA <=> AMP + Palmitoyl-CoA + Diphosphate (R01280, EC 6.2.1.3). Catalysed by long-chain-fatty-acid---CoA ligase: Oscil6304_0038.
  Hexadecanoyl-[acp] => 3-Oxostearoyl-[acp]. Hexadecanoyl-[acp] + Malonyl-[acyl-carrier protein] <=> 3-Oxostearoyl-[acp] + Acyl-carrier protein + CO2 (R07762, EC 2.3.1.179). Catalysed by 3-oxoacyl-[acyl-carrier-protein] synthase II: Oscil6304_3040, Oscil6304_3598.
  3-Oxostearoyl-[acp] => (3R)-3-Hydroxyoctadecanoyl-[acyl-carrier protein]. 3-Oxostearoyl-[acp] + NADPH + H+ <=> (3R)-3-Hydroxyoctadecanoyl-[acyl-carrier protein] + NADP+ (R07763, EC 1.1.1.100). Catalysed by 3-oxoacyl-[acyl-carrier protein] reductase: Oscil6304_0585, Oscil6304_3318.
  (3R)-3-Hydroxyoctadecanoyl-[acyl-carrier protein] => (2E)-Octadecenoyl-[acp]. (3R)-3-Hydroxyoctadecanoyl-[acyl-carrier protein] <=> (2E)-Octadecenoyl-[acp] + H2O (R07764, EC 2.3.1.-, 4.2.1.-). Catalysed by 3-hydroxyacyl-[acyl-carrier-protein] dehydratase: Oscil6304_5970.
  (2E)-Octadecenoyl-[acp] => Octadecanoyl-[acyl-carrier protein]. (2E)-Octadecenoyl-[acp] + NADH + H+ <=> Octadecanoyl-[acyl-carrier protein] + NAD+ (R07765, EC 1.3.1.9). Catalysed by enoyl-[acyl-carrier protein] reductase I: Oscil6304_4734.

Name of this pathway: Fatty acid metabolism - Oxynema acuminatum
KEGG pathway oac01212
Class: Pathway map

Modules complete in this genome
  beta-Oxidation, acyl-CoA synthesis (M00086)
  Fatty acid biosynthesis, initiation (M00082)
  Fatty acid biosynthesis, elongation (M00083)
